The Consensus Genome-Scale Metabolic Model of Yeast (hongzhonglu/digital_cell_course): Transport [erm, er]
Organism: Saccharomyces cerevisiae S288C
5 reactions and 1 gene.

1. lignoceric acid transport, ER membrane-ER
   lignoceric acid [endoplasmic reticulum membrane] ⇌ lignoceric acid [endoplasmic reticulum]

2. cerotic acid transport, ER membrane-ER
   cerotic acid [endoplasmic reticulum membrane] ⇌ cerotic acid [endoplasmic reticulum]

3. ergosterol transport, ER-ER membrane
   ergosterol [endoplasmic reticulum] ⇌ ergosterol [endoplasmic reticulum membrane]

4. phosphate transport, ER-ER membrane
   phosphate [endoplasmic reticulum] → phosphate [endoplasmic reticulum membrane]

5. Probable ATP-dependent permease
   cholesterol [endoplasmic reticulum] ⇌ cholesterol [endoplasmic reticulum membrane]
   Genes: ADP1
   Note: added after new annotation (PR #142)